One subsystem of AGORA2 Escherichia coli P0304816 7, a genome-scale metabolic model of Escherichia coli P0304816 7, version 2.01: 11 reactions and 12 genes.

reaction | equation | compartment | EC | gene rule | PMID
Acetyl Coenzyme A C-Acetyltransferase | 2 Acetyl-CoA <-> Acetoacetyl-CoA + CoA | cytosol | 2.3.1.9 | (ECP03048167_RS21425 or ECP03048167_RS12595) or (ECP03048167_RS15385 or ECP03048167_RS12595 or ECP03048167_RS21425) | -
anthranilate synthase | chorismate + L-glutamine -> anthranilate + L-glutamate + H+ + Pyruvate | cytosol | 4.1.3.27 | 1116183.3.1332_1.peg | -
anthranilate phosphoribosyltransferase | anthranilate + 5-Phospho-alpha-D-ribose 1-diphosphate -> Diphosphate + N-(5-Phospho-D-ribosyl)anthranilate | cytosol | 2.4.2.18 | 1116183.3.1331_5.peg | -
phosphoribosylanthranilate isomerase | N-(5-Phospho-D-ribosyl)anthranilate <-> 1-(2-Carboxyphenylamino)-1-deoxy-D-ribulose 5-phosphate | cytosol | 5.3.1.24 | 1116183.3.1330_9_6.peg | -
indole-3-glycerol-phosphate synthase | 1-(2-Carboxyphenylamino)-1-deoxy-D-ribulose 5-phosphate + H+ -> C-(3-Indolyl)-glycerol 3-phosphate + CO2 + H2O | cytosol | 4.1.1.48 | 1116183.3.1330_9_6.peg | -
tryptophan synthase (indoleglycerol phosphate) | C-(3-Indolyl)-glycerol 3-phosphate + L-serine -> Glyceraldehyde 3-phosphate + H2O + L-tryptophan | cytosol | 4.2.1.20 | 1116183.3.1328_10.peg or 1116183.3.1329_11.peg | -
(1S,2R)-1-C-(indol-3-yl)glycerol 3-phosphate | C-(3-Indolyl)-glycerol 3-phosphate <-> Glyceraldehyde 3-phosphate + Indole | cytosol | 4.2.1.20 | ECP03048167_RS06705 and ECP03048167_RS06710 | -
tryptophan synthase (indole) | Indole + L-serine -> H2O + L-tryptophan | cytosol | 4.2.1.122, 4.2.1.20 | ECP03048167_RS06710 and ECP03048167_RS06705 | -
Tryptophan 2-monooxygenase | O2 + L-tryptophan -> CO2 + H2O + Indole-3-acetamide | cytosol | 1.13.12.3 | - | -
Tryptophanase (L-tryptophan) irreversible | H2O + L-tryptophan -> Indole + Ammonium + Pyruvate | cytosol | - | - | -
anthranilate synthase 2 | chorismate + Ammonium -> anthranilate + H2O + H+ + Pyruvate | cytosol | 4.1.3.27 | ECP03048167_RS06725 and ECP03048167_RS06720 | -

Genes: ECP03048167_RS21425, ECP03048167_RS12595, ECP03048167_RS15385, 1116183.3.1331_5.peg, 1116183.3.1332_1.peg, ECP03048167_RS06725, ECP03048167_RS06720, 1116183.3.1330_9_6.peg, 1116183.3.1328_10.peg, 1116183.3.1329_11.peg, ECP03048167_RS06710, ECP03048167_RS06705

Subsystem: Tryptophan metabolism